Lysine metabolism in Marvinbryantia formatexigens
Subsystem of Marvinbryantia_formatexigens_I_52_DSM_14469 (opencobra/cobratoolbox), a genome-scale metabolic model of Marvinbryantia formatexigens. It holds 9 reactions and 8 genes.

1. L,L-diaminopimelate aminotransferase (26DAPLLAT)
   LL-2,6-Diaminoheptanedioate + 2-Oxoglutarate <-> H+ + H2O + 2,3,4,5-Tetrahydrodipicolinate + L-glutamate(1-)  (cytosol)
   Genes: 478749.5.peg.2843

2. succinyldiaminopimelate transaminase (SDPTA), EC 2.6.1.17
   2-Oxoglutarate + N-Succinyl-LL-2,6-diaminoheptanedioate <-> L-glutamate(1-) + N-Succinyl-2-L-amino-6-oxoheptanedioate  (cytosol)
   Genes: 478749.5.peg.2451

3. 6-Amino-2-oxohexanoate cyclation (AOXHEXCYCL)
   6-amino-2-oxohexanoic acid <-> H2O + 1-piperideine-2-carboxylate  (cytosol)

4. diaminopimelate epimerase (DAPE), EC 5.1.1.7
   LL-2,6-Diaminoheptanedioate <-> meso-2,6-Diaminoheptanedioate  (cytosol)
   Genes: 478749.5.peg.2844

5. diaminopimelate decarboxylase (DAPDC), EC 4.1.1.20
   H+ + meso-2,6-Diaminoheptanedioate -> CO2 + L-lysinium(1+)  (cytosol)
   Genes: 478749.5.peg.918

6. lysine decarboxylase (LYSDC), EC 4.1.1.18
   H+ + L-lysinium(1+) -> CO2 + 1,5-Diaminopentane  (cytosol)
   Genes: 478749.5.peg.2965

7. dihydrodipicolinate synthase (DHDPS)
   pyruvate + L-Aspartate 4-semialdehyde -> H+ + 2 H2O + 2,3-Dihydrodipicolinate  (cytosol)
   Genes: 478749.5.peg.2073 or 478749.5.peg.776

8. dihydrodipicolinate reductase (NADPH) (DHDPRy), EC 1.3.1.26
   H+ + NADPH + 2,3-Dihydrodipicolinate -> NADP+ + 2,3,4,5-Tetrahydrodipicolinate  (cytosol)
   Genes: 478749.5.peg.777

9. L-2-Amino-6-oxopimelate conversion to 2,3,4,5-Tetrahydrodipicolinate (spontaneous) (L2A6ODs)
   L-2-Amino-6-oxopimelate -> H+ + H2O + 2,3,4,5-Tetrahydrodipicolinate  (cytosol)